One subsystem of AGORA2 Staphylococcus aureus subsp aureus CIGC128, a genome-scale metabolic model of Staphylococcus aureus subsp aureus CIGC128, version 2.01: 5 reactions and 5 genes.

reaction | equation | compartment | EC | gene rule | PMID
acetolactate decarboxylase | (S)-2-Acetolactate + H+ -> (R)-Acetoin + CO2 | cytosol | 4.1.1.5 | DH56_RS04645 or DH56_RS06460 | -
acetoin dehydrogenase complex | (R)-Acetoin + CoA + NAD+ <-> Acetaldehyde + Acetyl-CoA + H+ + NADH | cytosol | 2.3.1.190 | - | -
R R butanediol dehydrogenase | R R 2 3 Butanediol + NAD+ <-> (R)-Acetoin + H+ + NADH | cytosol | 1.1.1.4 | DH56_RS07480 | -
acyl-CoA dehydrogenase (butanoyl-CoA) | crotonoyl-CoA(4-) + H+ + NADH <-> Butanoyl-CoA + NAD+ | cytosol | 1.3.8.1 | DH56_RS04995 or DH56_RS07725 | -
acyl-CoA dehydrogenase (hexanoyl-CoA) | H+ + trans-Hex-2-enoyl-CoA + NADH <-> Hexanoyl-CoA (n-C6:0CoA) + NAD+ | cytosol | 1.3.8.1 | DH56_RS07725 or DH56_RS04995 | -

Genes: DH56_RS04645, DH56_RS06460, DH56_RS04995, DH56_RS07725, DH56_RS07480

Subsystem: Butanoate metabolism